Pathway: Metabolic pathways - Anabaena cylindrica (part 3 of 6)
KEGG pathway acy01100
Organism: Anabaena cylindrica (Prokaryotes > Bacteria > Cyanobacteriota > Anabaena)
Derived from the reference map by orthology, which does not show that the pathway is active here.

[Reductive pentose phosphate cycle (Calvin cycle) (module M00165, partly present)]
8. D-Erythrose 4-phosphate + Glycerone phosphate <=> Sedoheptulose 1,7-bisphosphate. Sedoheptulose 1,7-bisphosphate <=> Glycerone phosphate + D-Erythrose 4-phosphate (R01829, EC 4.1.2.13). Catalysed by fructose-bisphosphate aldolase, class II: Anacy_5396; fructose-bisphosphate aldolase, class I: Anacy_3596.
9. From the product of step 7: D-Erythrose 4-phosphate + D-Fructose 6-phosphate <=> Sedoheptulose 7-phosphate + D-Glyceraldehyde 3-phosphate. Reaction R08575 (Anacy_0501, Anacy_1023), as in step 2 of module M00007.
10. From the product of step 8: Sedoheptulose 1,7-bisphosphate <=> Sedoheptulose 7-phosphate. Sedoheptulose 1,7-bisphosphate + H2O <=> Sedoheptulose 7-phosphate + Orthophosphate (R01845, EC 3.1.3.11, 3.1.3.37). Catalysed by fructose-1,6-bisphosphatase II / sedoheptulose-1,7-bisphosphatase: Anacy_2453.
11. Sedoheptulose 7-phosphate + D-Glyceraldehyde 3-phosphate <=> D-Ribose 5-phosphate + D-Xylulose 5-phosphate. Reaction R01641 (Anacy_1061, Anacy_4172), as in step 3 of module M00007.
12. D-Ribose 5-phosphate <=> D-Ribulose 5-phosphate. Reaction R01056. No gene is listed for this step.
13. From the product of step 11: D-Xylulose 5-phosphate <=> D-Ribulose 5-phosphate. Reaction R01529 (Anacy_1657), as in step 4 of module M00007.
14. D-Ribulose 5-phosphate <=> D-Ribulose 1,5-bisphosphate. ATP + D-Ribulose 5-phosphate <=> ADP + D-Ribulose 1,5-bisphosphate (R01523, EC 2.7.1.19). Catalysed by phosphoribulokinase: Anacy_1919, Anacy_2366.

[Cobalamin biosynthesis, anaerobic, uroporphyrinogen III => sirohydrochlorin => cobyrinate a,c-diamide (module M00924, partly present)]
1. Uroporphyrinogen III <=> Precorrin 2. 2 S-Adenosyl-L-methionine + Uroporphyrinogen III <=> 2 S-Adenosyl-L-homocysteine + Precorrin 2 (R03194, EC 2.1.1.107). Catalysed by uroporphyrin-III C-methyltransferase: Anacy_1893, Anacy_5291.
2. Precorrin 2 <=> Sirohydrochlorin. Reaction R03947. No gene is listed for this step.
3. Sirohydrochlorin <=> Cobalt-sirohydrochlorin. Sirohydrochlorin + Cobalt ion <=> Cobalt-sirohydrochlorin + 2 H+ (R05807, EC 4.99.1.3). Catalysed by sirohydrochlorin cobaltochelatase: Anacy_1892.
4. Cobalt-sirohydrochlorin <=> Cobalt-factor III. Cobalt-sirohydrochlorin + S-Adenosyl-L-methionine <=> Cobalt-factor III + S-Adenosyl-L-homocysteine (R05808, EC 2.1.1.151). Catalysed by precorrin-2/cobalt-factor-2 C20-methyltransferase: Anacy_5143.
5. Cobalt-factor III <=> Cobalt-precorrin 4. S-Adenosyl-L-methionine + Cobalt-factor III + Reduced acceptor <=> S-Adenosyl-L-homocysteine + Cobalt-precorrin 4 + Acceptor (R11580, EC 2.1.1.272). Catalysed by cobalt-precorrin 5A hydrolase / cobalt-factor III methyltransferase / precorrin-3B C17-methyltransferase: Anacy_5144.
6. Cobalt-precorrin 4 <=> Cobalt-precorrin 5A. Cobalt-precorrin 4 + S-Adenosyl-L-methionine <=> Cobalt-precorrin 5A + S-Adenosyl-L-homocysteine (R05810, EC 2.1.1.271). Catalysed by precorrin-4/cobalt-precorrin-4 C11-methyltransferase: Anacy_1559.
7. Cobalt-precorrin 5A <=> Cobalt-precorrin 5B. Cobalt-precorrin 5A + H2O <=> Cobalt-precorrin 5B + Acetaldehyde (R07772, EC 3.7.1.12). Catalysed by cobalt-precorrin 5A hydrolase: Anacy_4709; cobalt-precorrin 5A hydrolase / cobalt-factor III methyltransferase / precorrin-3B C17-methyltransferase: Anacy_5144.
8. Cobalt-precorrin 5B <=> Cobalt-precorrin 6. Cobalt-precorrin 5B + S-Adenosyl-L-methionine <=> Cobalt-precorrin 6 + S-Adenosyl-L-homocysteine (R07773, EC 2.1.1.195). Catalysed by cobalt-precorrin-5B (C1)-methyltransferase: Anacy_4120.
9. Cobalt-precorrin 6 <=> Cobalt-dihydro-precorrin 6. Cobalt-precorrin 6 + NADH + H+ <=> Cobalt-dihydro-precorrin 6 + NAD+ (R05812, EC 1.3.1.106). Catalysed by precorrin-6A/cobalt-precorrin-6A reductase: Anacy_4770.
10. Cobalt-dihydro-precorrin 6 <=> Cobalt-precorrin 7. Cobalt-dihydro-precorrin 6 + S-Adenosyl-L-methionine <=> Cobalt-precorrin 7 + S-Adenosyl-L-homocysteine + CO2 (R07774, EC 2.1.1.196). Catalysed by precorrin-6B C5,15-methyltransferase / cobalt-precorrin-6B C5,C15-methyltransferase: Anacy_5259; cobalt-precorrin-6B (C15)-methyltransferase: Anacy_2653.
11. Cobalt-precorrin 7 <=> Cobalt-precorrin 8. Cobalt-precorrin 7 + S-Adenosyl-L-methionine <=> Cobalt-precorrin 8 + S-Adenosyl-L-homocysteine (R07775, EC 2.1.1.289). Catalysed by precorrin-6B C5,15-methyltransferase / cobalt-precorrin-6B C5,C15-methyltransferase: Anacy_5259.
12. Cobalt-precorrin 8 <=> Cobyrinate (R05814, EC 5.4.99.60). Catalysed by precorrin-8X/cobalt-precorrin-8 methylmutase: Anacy_0609, Anacy_5142, Anacy_5827.
13. Cobyrinate <=> Cob(II)yrinate a,c diamide. Cobyrinate + 2 L-Glutamine + 2 ATP + 2 H2O <=> Cob(II)yrinate a,c diamide + 2 L-Glutamate + 2 ADP + 2 Orthophosphate (R05815, EC 6.3.5.11). Catalysed by cobyrinic acid a,c-diamide synthase: Anacy_1026.

[Pentose phosphate pathway (Pentose phosphate cycle) (module M00004, partly present)]
1. beta-D-Glucose 6-phosphate <=> D-Glucono-1,5-lactone 6-phosphate. Reaction R02736 (Anacy_1024), as in step 1 of module M00006. Alternatively: Reaction R10907 (Anacy_1024), as in step 1 of module M00006.
2. D-Glucono-1,5-lactone 6-phosphate <=> 6-Phospho-D-gluconate. Reaction R02035 (Anacy_2302), as in step 2 of module M00006.
3. 6-Phospho-D-gluconate <=> D-Ribulose 5-phosphate. Reaction R01528 (Anacy_1614), as in step 3 of module M00006. Alternatively: Reaction R10221 (Anacy_1614), as in step 3 of module M00006.
4. D-Ribulose 5-phosphate <=> D-Xylulose 5-phosphate. Reaction R01529 (Anacy_1657), as in step 4 of module M00007.
5. From the product of step 3: D-Ribulose 5-phosphate <=> D-Ribose 5-phosphate. Reaction R01056. No gene is listed for this step.
6. D-Ribose 5-phosphate + D-Xylulose 5-phosphate <=> Sedoheptulose 7-phosphate + D-Glyceraldehyde 3-phosphate. Reaction R01641 (Anacy_1061, Anacy_4172), as in step 3 of module M00007.
7. Sedoheptulose 7-phosphate + D-Glyceraldehyde 3-phosphate <=> D-Erythrose 4-phosphate + D-Fructose 6-phosphate. Reaction R08575 (Anacy_0501, Anacy_1023), as in step 2 of module M00007.
8. D-Erythrose 4-phosphate + D-Xylulose 5-phosphate <=> D-Fructose 6-phosphate + D-Glyceraldehyde 3-phosphate. Reaction R01067 (Anacy_1061, Anacy_4172), as in step 1 of module M00007.
9. D-Fructose 6-phosphate <=> alpha-D-Glucose 6-phosphate. alpha-D-Glucose 6-phosphate <=> D-Fructose 6-phosphate (R13199, EC 5.3.1.9). Catalysed by glucose-6-phosphate isomerase: Anacy_2440.
10. alpha-D-Glucose 6-phosphate <=> beta-D-Glucose 6-phosphate (R02739, EC 5.3.1.9). Catalysed by glucose-6-phosphate isomerase: Anacy_2440.

[Glycolysis (Embden-Meyerhof pathway), glucose => pyruvate (module M00001, partly present)]
1. alpha-D-Glucose <=> alpha-D-Glucose 6-phosphate. ATP + alpha-D-Glucose <=> ADP + alpha-D-Glucose 6-phosphate (R01786, EC 2.7.1.2). Catalysed by glucokinase: Anacy_1473; glucokinase: Anacy_1108, Anacy_1455. Alternatively: Polyphosphate + alpha-D-Glucose <=> Polyphosphate + alpha-D-Glucose 6-phosphate (R02189, EC 2.7.1.63). Catalysed by polyphosphate glucokinase: Anacy_4790.
2. alpha-D-Glucose 6-phosphate <=> D-Fructose 6-phosphate. Reaction R13199 (Anacy_2440), as in step 9 of module M00004.
3. D-Fructose 6-phosphate <=> D-Fructose 1,6-bisphosphate. Reaction R00756 or R05805. No gene is listed for this step.
4. D-Fructose 1,6-bisphosphate <=> Glycerone phosphate + D-Glyceraldehyde 3-phosphate. Reaction R01068 (Anacy_5396, Anacy_3596), as in step 5 of module M00165.
5. Glycerone phosphate <=> D-Glyceraldehyde 3-phosphate. Reaction R01015 (Anacy_2553), as in step 1 of module M00002.
6. D-Glyceraldehyde 3-phosphate <=> 3-Phospho-D-glyceroyl phosphate. Reaction R01061 (Anacy_0503, Anacy_0265), as in step 2 of module M00002. Alternatively: Reaction R01063 (Anacy_0265), as in step 2 of module M00002.
7. 3-Phospho-D-glyceroyl phosphate <=> 3-Phospho-D-glycerate. Reaction R01512 (Anacy_5268), as in step 3 of module M00002.
8. 3-Phospho-D-glycerate <=> 2-Phospho-D-glycerate. Reaction R01518 (Anacy_4155), as in step 4 of module M00002.
9. 2-Phospho-D-glycerate <=> Phosphoenolpyruvate. Reaction R00658 (Anacy_2676), as in step 5 of module M00002.
10. Phosphoenolpyruvate <=> Pyruvate. Reaction R00200 (Anacy_0502, Anacy_4916), as in step 6 of module M00002.

[Tocopherol/tocotorienol biosynthesis, homogentisate + phytyl/geranylgeranyl-PP => tocopherol/tocotorienol (module M00112, partly present)]
1. Phytyl diphosphate + Homogentisate <=> 2-Methyl-6-phytylquinol. Phytyl diphosphate + Homogentisate <=> 2-Methyl-6-phytylquinol + Diphosphate + CO2 (R07500, EC 2.5.1.115). Catalysed by homogentisate phytyltransferase / homogentisate geranylgeranyltransferase: Anacy_5289.
2. 2-Methyl-6-phytylquinol <=> 2,3-Dimethyl-5-phytylquinol. Reaction R07501. No gene is listed for this step.
3. 2,3-Dimethyl-5-phytylquinol <=> gamma-Tocopherol (R07502, EC 5.5.1.24). Catalysed by tocopherol cyclase: Anacy_5164.
4. gamma-Tocopherol <=> alpha-Tocopherol. S-Adenosyl-L-methionine + gamma-Tocopherol <=> S-Adenosyl-L-homocysteine + alpha-Tocopherol (R07236, EC 2.1.1.95). Catalysed by tocopherol O-methyltransferase: Anacy_5288.
5. From the product of step 1: 2-Methyl-6-phytylquinol <=> delta-Tocopherol (R07503, EC 5.5.1.24). Catalysed by tocopherol cyclase: Anacy_5164.
6. delta-Tocopherol <=> beta-Tocopherol. delta-Tocopherol + S-Adenosyl-L-methionine <=> beta-Tocopherol + S-Adenosyl-L-homocysteine (R07504, EC 2.1.1.95). Catalysed by tocopherol O-methyltransferase: Anacy_5288.
7. From the substrate of step 1: Geranylgeranyl diphosphate + Homogentisate <=> 6-Geranylgeranyl-2-methylbenzene-1,4-diol. Geranylgeranyl diphosphate + Homogentisate <=> Diphosphate + 6-Geranylgeranyl-2-methylbenzene-1,4-diol + CO2 (R10708, EC 2.5.1.116). Catalysed by homogentisate phytyltransferase / homogentisate geranylgeranyltransferase: Anacy_5289.
8. 6-Geranylgeranyl-2-methylbenzene-1,4-diol <=> 6-Geranylgeranyl-2,3-dimethylbenzene-1,4-diol. Reaction R10710. No gene is listed for this step.
9. 6-Geranylgeranyl-2,3-dimethylbenzene-1,4-diol <=> gamma-Tocotrienol. gamma-Tocotrienol <=> 6-Geranylgeranyl-2,3-dimethylbenzene-1,4-diol (R10624, EC 5.5.1.24). Catalysed by tocopherol cyclase: Anacy_5164.
10. gamma-Tocotrienol <=> alpha-Tocotrienol. S-Adenosyl-L-methionine + gamma-Tocotrienol <=> S-Adenosyl-L-homocysteine + alpha-Tocotrienol (R10491, EC 2.1.1.95). Catalysed by tocopherol O-methyltransferase: Anacy_5288.
11. From the product of step 7: 6-Geranylgeranyl-2-methylbenzene-1,4-diol <=> delta-Tocotrienol. delta-Tocotrienol <=> 6-Geranylgeranyl-2-methylbenzene-1,4-diol (R10623, EC 5.5.1.24). Catalysed by tocopherol cyclase: Anacy_5164.
12. delta-Tocotrienol <=> beta-Tocotrienol. S-Adenosyl-L-methionine + delta-Tocotrienol <=> S-Adenosyl-L-homocysteine + beta-Tocotrienol (R10492, EC 2.1.1.95). Catalysed by tocopherol O-methyltransferase: Anacy_5288.

[Histidine biosynthesis, PRPP => histidine (module M00026, partly present)]
1. 5-Phospho-alpha-D-ribose 1-diphosphate <=> 1-(5-Phospho-D-ribosyl)-ATP. 1-(5-Phospho-D-ribosyl)-ATP + Diphosphate <=> ATP + 5-Phospho-alpha-D-ribose 1-diphosphate (R01071, EC 2.4.2.17). Catalysed by ATP phosphoribosyltransferase: Anacy_4950; ATP phosphoribosyltransferase regulatory subunit: Anacy_0371.
2. 1-(5-Phospho-D-ribosyl)-ATP <=> Phosphoribosyl-AMP. 1-(5-Phospho-D-ribosyl)-ATP + H2O <=> Phosphoribosyl-AMP + Diphosphate (R04035, EC 3.6.1.31). Catalysed by phosphoribosyl-AMP cyclohydrolase / phosphoribosyl-ATP pyrophosphohydrolase: Anacy_3501.
3. Phosphoribosyl-AMP <=> 5-(5-Phospho-D-ribosylaminoformimino)-1-(5-phosphoribosyl)-imidazole-4-carboxamide. Phosphoribosyl-AMP + H2O <=> 5-(5-Phospho-D-ribosylaminoformimino)-1-(5-phosphoribosyl)-imidazole-4-carboxamide (R04037, EC 3.5.4.19). Catalysed by phosphoribosyl-AMP cyclohydrolase / phosphoribosyl-ATP pyrophosphohydrolase: Anacy_3501.
4. 5-(5-Phospho-D-ribosylaminoformimino)-1-(5-phosphoribosyl)-imidazole-4-carboxamide <=> N-(5'-Phospho-D-1'-ribulosylformimino)-5-amino-1-(5''-phospho-D-ribosyl)-4-imidazolecarboxamide (R04640, EC 5.3.1.16). Catalysed by phosphoribosylformimino-5-aminoimidazole carboxamide ribotide isomerase: Anacy_1626.
5. N-(5'-Phospho-D-1'-ribulosylformimino)-5-amino-1-(5''-phospho-D-ribosyl)-4-imidazolecarboxamide <=> D-erythro-1-(Imidazol-4-yl)glycerol 3-phosphate. N-(5'-Phospho-D-1'-ribulosylformimino)-5-amino-1-(5''-phospho-D-ribosyl)-4-imidazolecarboxamide + L-Glutamine <=> D-erythro-1-(Imidazol-4-yl)glycerol 3-phosphate + 1-(5'-Phosphoribosyl)-5-amino-4-imidazolecarboxamide + L-Glutamate (R04558, EC 4.3.2.10). Catalysed by imidazole glycerol-phosphate synthase subunit HisF: Anacy_0522; imidazole glycerol-phosphate synthase subunit HisH: Anacy_5333.
6. D-erythro-1-(Imidazol-4-yl)glycerol 3-phosphate <=> 3-(Imidazol-4-yl)-2-oxopropyl phosphate. D-erythro-1-(Imidazol-4-yl)glycerol 3-phosphate <=> 3-(Imidazol-4-yl)-2-oxopropyl phosphate + H2O (R03457, EC 4.2.1.19). Catalysed by imidazoleglycerol-phosphate dehydratase: Anacy_2574.
7. 3-(Imidazol-4-yl)-2-oxopropyl phosphate <=> L-Histidinol phosphate. L-Histidinol phosphate + 2-Oxoglutarate <=> 3-(Imidazol-4-yl)-2-oxopropyl phosphate + L-Glutamate (R03243, EC 2.6.1.9). Catalysed by histidinol-phosphate aminotransferase: Anacy_5527.
8. L-Histidinol phosphate <=> L-Histidinol. Reaction R03013. No gene is listed for this step.
9. L-Histidinol <=> L-Histidinal. L-Histidinol + NAD+ <=> L-Histidinal + NADH + H+ (R03012, EC 1.1.1.23). Catalysed by histidinol dehydrogenase: Anacy_2597.
10. L-Histidinal <=> L-Histidine. L-Histidinal + H2O + NAD+ <=> L-Histidine + NADH + H+ (R01163, EC 1.1.1.23). Catalysed by histidinol dehydrogenase: Anacy_2597.

[Photorespiration (module M00532, partly present)]
1. D-Ribulose 1,5-bisphosphate <=> 2-Phosphoglycolate + 3-Phospho-D-glycerate. D-Ribulose 1,5-bisphosphate + Oxygen <=> 3-Phospho-D-glycerate + 2-Phosphoglycolate (R03140, EC 4.1.1.39). Catalysed by ribulose-bisphosphate carboxylase large chain: Anacy_0029; ribulose-bisphosphate carboxylase small chain: Anacy_0031.
2. 2-Phosphoglycolate <=> Glycolate. 2-Phosphoglycolate + H2O <=> Glycolate + Orthophosphate (R01334, EC 3.1.3.18). Catalysed by phosphoglycolate phosphatase: Anacy_2738, Anacy_5024.
3. Glycolate + Oxygen <=> Glyoxylate + Hydrogen peroxide (R00475, EC 1.1.3.15). Catalysed by glycolate dehydrogenase FAD-linked subunit: Anacy_2669; glycolate dehydrogenase FAD-binding subunit: Anacy_2086; glycolate dehydrogenase iron-sulfur subunit: Anacy_2087.
4. Hydrogen peroxide => Oxygen. Reaction R00009. No gene is listed for this step.
5. From the product of step 3: Glyoxylate + L-Glutamate <=> 2-Oxoglutarate + Glycine. Glycine + 2-Oxoglutarate <=> Glyoxylate + L-Glutamate (R00372, EC 2.6.1.44). Catalysed by alanine-glyoxylate transaminase / serine-glyoxylate transaminase / serine-pyruvate transaminase: Anacy_4554.
  Alternative to step 5: Glyoxylate <=> Glycine. L-Alanine + Glyoxylate <=> Pyruvate + Glycine (R00369, EC 2.6.1.44). Catalysed by alanine-glyoxylate transaminase / serine-glyoxylate transaminase / serine-pyruvate transaminase: Anacy_4554.
6. Glycine <=> L-Serine. 5,10-Methylenetetrahydrofolate + Glycine + H2O <=> Tetrahydrofolate + L-Serine (R00945, EC 2.1.2.1). Catalysed by glycine hydroxymethyltransferase: Anacy_3798.
7. L-Serine + Glyoxylate <=> Hydroxypyruvate + Glycine (R00588, EC 2.6.1.45). Catalysed by alanine-glyoxylate transaminase / serine-glyoxylate transaminase / serine-pyruvate transaminase: Anacy_4554.
8. Hydroxypyruvate <=> D-Glycerate. Reaction R01388 or R01392. No gene is listed for this step.
9. D-Glycerate <=> 3-Phospho-D-glycerate. ATP + D-Glycerate <=> ADP + 3-Phospho-D-glycerate (R01514, EC 2.7.1.31). Catalysed by D-glycerate 3-kinase: Anacy_3346.
10. From the product of step 7: Glycine <=> Ammonia. Reaction R01221 (Anacy_0638, Anacy_3581, Anacy_0772, Anacy_0773), as in step 4 of module M00621.

[Cobalamin biosynthesis, aerobic, uroporphyrinogen III => precorrin 2 => cobyrinate a,c-diamide (module M00925, partly present)]
1. Uroporphyrinogen III <=> Precorrin 2. Reaction R03194 (Anacy_1893, Anacy_5291), as in step 1 of module M00924.
2. Precorrin 2 <=> Precorrin 3A. S-Adenosyl-L-methionine + Precorrin 2 <=> S-Adenosyl-L-homocysteine + Precorrin 3A + H+ (R03948, EC 2.1.1.130). Catalysed by precorrin-2/cobalt-factor-2 C20-methyltransferase: Anacy_5143.
3. Precorrin 3A <=> Precorrin 3B. Reaction R05217. No gene is listed for this step.
4. Precorrin 3B <=> Precorrin 4. S-Adenosyl-L-methionine + Precorrin 3B <=> S-Adenosyl-L-homocysteine + Precorrin 4 (R05180, EC 2.1.1.131). Catalysed by cobalt-precorrin 5A hydrolase / cobalt-factor III methyltransferase / precorrin-3B C17-methyltransferase: Anacy_5144.
5. Precorrin 4 <=> Precorrin 5. S-Adenosyl-L-methionine + Precorrin 4 <=> S-Adenosyl-L-homocysteine + Precorrin 5 (R05181, EC 2.1.1.133). Catalysed by precorrin-4/cobalt-precorrin-4 C11-methyltransferase: Anacy_1559.
6. Precorrin 5 <=> Precorrin 6X. Reaction R05219. No gene is listed for this step.
7. Precorrin 6X <=> Precorrin 6Y. Precorrin 6Y + NADP+ <=> Precorrin 6X + NADPH + H+ (R05150, EC 1.3.1.54). Catalysed by precorrin-6A/cobalt-precorrin-6A reductase: Anacy_4770.
8. Precorrin 6Y <=> Precorrin 8X. 2 S-Adenosyl-L-methionine + Precorrin 6Y <=> 2 S-Adenosyl-L-homocysteine + Precorrin 8X + CO2 (R05149, EC 2.1.1.132). Catalysed by precorrin-6B C5,15-methyltransferase / cobalt-precorrin-6B C5,C15-methyltransferase: Anacy_5259.
9. Precorrin 8X <=> Hydrogenobyrinate (R05177, EC 5.4.99.61). Catalysed by precorrin-8X/cobalt-precorrin-8 methylmutase: Anacy_0609, Anacy_5142, Anacy_5827.
10. Hydrogenobyrinate <=> Hydrogenobyrinate a,c diamide. Hydrogenobyrinate + 2 L-Glutamine + 2 ATP + 2 H2O <=> Hydrogenobyrinate a,c diamide + 2 Orthophosphate + 2 L-Glutamate + 2 ADP (R05224, EC 6.3.5.9). Catalysed by cobyrinic acid a,c-diamide synthase: Anacy_1026.
11. Hydrogenobyrinate a,c diamide <=> Cob(II)yrinate a,c diamide. Hydrogenobyrinate a,c diamide + Cobalt ion + ATP + H2O <=> Cob(II)yrinate a,c diamide + Orthophosphate + ADP + H+ (R05227, EC 6.6.1.2). Catalysed by cobaltochelatase CobN: Anacy_2892.

[Riboflavin biosynthesis, plants and bacteria, GTP => riboflavin/FMN/FAD (module M00125, partly present)]
1. GTP <=> 2,5-Diamino-6-(5-phospho-D-ribosylamino)pyrimidin-4(3H)-one. GTP + 4 H2O <=> Formate + 2,5-Diamino-6-(5-phospho-D-ribosylamino)pyrimidin-4(3H)-one + 2 Orthophosphate (R00425, EC 3.5.4.25). Catalysed by 3,4-dihydroxy 2-butanone 4-phosphate synthase / GTP cyclohydrolase II: Anacy_2678.
2. 2,5-Diamino-6-(5-phospho-D-ribosylamino)pyrimidin-4(3H)-one <=> 5-Amino-6-(5'-phosphoribosylamino)uracil. 2,5-Diamino-6-(5-phospho-D-ribosylamino)pyrimidin-4(3H)-one + H2O <=> 5-Amino-6-(5'-phosphoribosylamino)uracil + Ammonia (R03459, EC 3.5.4.26). Catalysed by diaminohydroxyphosphoribosylaminopyrimidine deaminase / 5-amino-6-(5-phosphoribosylamino)uracil reductase: Anacy_0577.
3. 5-Amino-6-(5'-phosphoribosylamino)uracil <=> 5-Amino-6-(5'-phospho-D-ribitylamino)uracil. 5-Amino-6-(5'-phospho-D-ribitylamino)uracil + NADP+ <=> 5-Amino-6-(5'-phosphoribosylamino)uracil + NADPH + H+ (R03458, EC 1.1.1.193). Catalysed by diaminohydroxyphosphoribosylaminopyrimidine deaminase / 5-amino-6-(5-phosphoribosylamino)uracil reductase: Anacy_0577.
4. 5-Amino-6-(5'-phospho-D-ribitylamino)uracil <=> 5-Amino-6-(1-D-ribitylamino)uracil. Reaction R07280. No gene is listed for this step.
5. New starting compound: D-Ribulose 5-phosphate <=> L-3,4-Dihydroxybutan-2-one 4-phosphate. D-Ribulose 5-phosphate <=> L-3,4-Dihydroxybutan-2-one 4-phosphate + Formate (R07281, EC 4.1.99.12). Catalysed by 3,4-dihydroxy 2-butanone 4-phosphate synthase / GTP cyclohydrolase II: Anacy_2678.
6. 5-Amino-6-(1-D-ribitylamino)uracil + L-3,4-Dihydroxybutan-2-one 4-phosphate <=> 6,7-Dimethyl-8-(D-ribityl)lumazine. 5-Amino-6-(1-D-ribitylamino)uracil + L-3,4-Dihydroxybutan-2-one 4-phosphate <=> 6,7-Dimethyl-8-(D-ribityl)lumazine + 2 H2O + Orthophosphate (R04457, EC 2.5.1.78). Catalysed by 6,7-dimethyl-8-ribityllumazine synthase: Anacy_4784.
7. 6,7-Dimethyl-8-(D-ribityl)lumazine <=> Riboflavin. 2 6,7-Dimethyl-8-(D-ribityl)lumazine <=> Riboflavin + 5-Amino-6-(1-D-ribitylamino)uracil (R00066, EC 2.5.1.9). Catalysed by riboflavin synthase: Anacy_1814.
8. Riboflavin <=> FMN. ATP + Riboflavin <=> ADP + FMN (R00549, EC 2.7.1.26). Catalysed by riboflavin kinase / FMN adenylyltransferase: Anacy_5119.
9. FMN <=> FAD. ATP + FMN <=> Diphosphate + FAD (R00161, EC 2.7.7.2). Catalysed by riboflavin kinase / FMN adenylyltransferase: Anacy_5119.

[Cobalamin biosynthesis, cobyrinate a,c-diamide => cobalamin (module M00122, partly present)]
1. Cob(II)yrinate a,c diamide <=> Adenosyl cobyrinate a,c diamide. 2 ATP + 2 Cob(II)yrinate a,c diamide + [Reduced NADPH---hemoprotein reductase] <=> 2 Triphosphate + 2 Adenosyl cobyrinate a,c diamide + [Oxidized NADPH---hemoprotein reductase] (R12184, EC 2.5.1.17). Catalysed by cob(I)alamin adenosyltransferase: Anacy_2298; cob(I)alamin adenosyltransferase: Anacy_0461, Anacy_4505.
2. Adenosyl cobyrinate a,c diamide <=> Adenosyl cobyrinate hexaamide. Adenosyl cobyrinate a,c diamide + 4 L-Glutamine + 4 ATP + 4 H2O <=> Adenosyl cobyrinate hexaamide + 4 L-Glutamate + 4 Orthophosphate + 4 ADP (R05225, EC 6.3.5.10). Catalysed by adenosylcobyric acid synthase: Anacy_2341.
3. Adenosyl cobyrinate hexaamide <=> Adenosyl cobinamide. ATP + Adenosyl cobyrinate hexaamide + (R)-1-Aminopropan-2-ol <=> ADP + Orthophosphate + Adenosyl cobinamide (R07302, EC 6.3.1.10). Catalysed by adenosylcobinamide-phosphate synthase: Anacy_3559.
4. Adenosyl cobinamide <=> Adenosyl cobinamide phosphate. Adenosyl cobinamide + ATP <=> Adenosyl cobinamide phosphate + ADP (R05221, EC 2.7.1.156). Catalysed by adenosylcobinamide kinase / adenosylcobinamide-phosphate guanylyltransferase: Anacy_4996. Alternatively: Adenosyl cobinamide + GTP <=> Adenosyl cobinamide phosphate + GDP (R06558, EC 2.7.1.156). Catalysed by adenosylcobinamide kinase / adenosylcobinamide-phosphate guanylyltransferase: Anacy_4996.
  Alternative to steps 3-4: Adenosyl cobyrinate hexaamide <=> Adenosyl cobinamide phosphate. Adenosyl cobyrinate hexaamide + D-1-Aminopropan-2-ol O-phosphate + ATP <=> Adenosyl cobinamide phosphate + ADP + Orthophosphate (R06529, EC 6.3.1.10). Catalysed by adenosylcobinamide-phosphate synthase: Anacy_3559.
5. Adenosyl cobinamide phosphate <=> Adenosine-GDP-cobinamide. Adenosyl cobinamide phosphate + GTP <=> Adenosine-GDP-cobinamide + Diphosphate (R05222, EC 2.7.7.62). Catalysed by adenosylcobinamide kinase / adenosylcobinamide-phosphate guanylyltransferase: Anacy_4996.
6. New starting compound: Dimethylbenzimidazole <=> N1-(5-Phospho-alpha-D-ribosyl)-5,6-dimethylbenzimidazole. Reaction R04148. No gene is listed for this step.
7. N1-(5-Phospho-alpha-D-ribosyl)-5,6-dimethylbenzimidazole <=> alpha-Ribazole. Reaction R04594. No gene is listed for this step.
8. Adenosine-GDP-cobinamide + alpha-Ribazole <=> Cobamide coenzyme. Cobamide coenzyme + GMP <=> Adenosine-GDP-cobinamide + alpha-Ribazole (R05223, EC 2.7.8.26). Catalysed by adenosylcobinamide-GDP ribazoletransferase: Anacy_4311.

[Reductive citrate cycle (Arnon-Buchanan cycle) (module M00173, partly present)]
1. Acetyl-CoA <=> Pyruvate. Reaction R01196 (Anacy_0789), as in the alternative to steps 1-3 of module M00307. Alternatively: Reaction R10866 (Anacy_0789), as in the alternative to steps 1-3 of module M00307.
2. Pyruvate <=> Phosphoenolpyruvate. ATP + Pyruvate + H2O <=> AMP + Phosphoenolpyruvate + Orthophosphate (R00199, EC 2.7.9.2). Catalysed by pyruvate, water dikinase: Anacy_2903, Anacy_4206, Anacy_4458.
3. Phosphoenolpyruvate <=> Oxaloacetate. Orthophosphate + Oxaloacetate <=> H2O + Phosphoenolpyruvate + CO2 (R00345, EC 4.1.1.31). Catalysed by phosphoenolpyruvate carboxylase: Anacy_0961.
4. Oxaloacetate <=> (S)-Malate. Reaction R00342. No gene is listed for this step.
5. (S)-Malate <=> Fumarate. Reaction R01082. No gene is listed for this step.
6. Fumarate <=> Succinate. Reaction R02164 or R00402. No gene is listed for this step.
7. Succinate <=> Succinyl-CoA. ATP + Succinate + CoA <=> ADP + Orthophosphate + Succinyl-CoA (R00405, EC 6.2.1.5). Catalysed by succinyl-CoA synthetase alpha subunit: Anacy_0827; succinyl-CoA synthetase beta subunit: Anacy_0826.
8. Succinyl-CoA <=> 2-Oxoglutarate. Reaction R01197. No gene is listed for this step.
9. 2-Oxoglutarate <=> Isocitrate. Reaction R00267 (Anacy_0983), as in step 3 of module M00010.
10. Isocitrate <=> cis-Aconitate. Reaction R01900 (Anacy_5096), as in step 2 of module M00010.
11. cis-Aconitate <=> Citrate. Reaction R01325 (Anacy_5096), as in step 2 of module M00010.
12. Citrate <=> (3S)-Citryl-CoA. Reaction R01322. No gene is listed for this step.
13. (3S)-Citryl-CoA <=> Oxaloacetate + Acetyl-CoA. Reaction R00354. No gene is listed for this step.

[Pimeloyl-ACP biosynthesis, BioC-BioH pathway, malonyl-ACP => pimeloyl-ACP (module M00572, partly present)]
1. Malonyl-[acyl-carrier protein] <=> Malonyl-[acp] methyl ester. Reaction R09543. No gene is listed for this step.
2. Malonyl-[acp] methyl ester <=> 3-Ketoglutaryl-[acp] methyl ester. Malonyl-[acp] methyl ester + Malonyl-[acyl-carrier protein] <=> 3-Ketoglutaryl-[acp] methyl ester + CO2 + Acyl-carrier protein (R10115, EC 2.3.1.179). Catalysed by 3-oxoacyl-[acyl-carrier-protein] synthase II: Anacy_1306, Anacy_2581, Anacy_4171.
3. 3-Ketoglutaryl-[acp] methyl ester <=> 3-Hydroxyglutaryl-[acp] methyl ester. 3-Ketoglutaryl-[acp] methyl ester + NADPH + H+ <=> 3-Hydroxyglutaryl-[acp] methyl ester + NADP+ (R10116, EC 1.1.1.100). Catalysed by 3-oxoacyl-[acyl-carrier protein] reductase: Anacy_1150, Anacy_4756.
4. 3-Hydroxyglutaryl-[acp] methyl ester <=> Enoylglutaryl-[acp] methyl ester. 3-Hydroxyglutaryl-[acp] methyl ester <=> Enoylglutaryl-[acp] methyl ester + H2O (R10117, EC 4.2.1.59). Catalysed by 3-hydroxyacyl-[acyl-carrier-protein] dehydratase: Anacy_3966.
5. Enoylglutaryl-[acp] methyl ester <=> Glutaryl-[acp] methyl ester. Enoylglutaryl-[acp] methyl ester + NADPH + H+ <=> Glutaryl-[acp] methyl ester + NADP+ (R10118, EC 1.3.1.10). Catalysed by enoyl-[acyl-carrier protein] reductase I: Anacy_2573.
6. Glutaryl-[acp] methyl ester <=> 3-Ketopimeloyl-[acp] methyl ester. Glutaryl-[acp] methyl ester + Malonyl-[acyl-carrier protein] <=> 3-Ketopimeloyl-[acp] methyl ester + CO2 + Acyl-carrier protein (R10119, EC 2.3.1.179). Catalysed by 3-oxoacyl-[acyl-carrier-protein] synthase II: Anacy_1306, Anacy_2581, Anacy_4171.
7. 3-Ketopimeloyl-[acp] methyl ester <=> 3-Hydroxypimeloyl-[acp] methyl ester. 3-Ketopimeloyl-[acp] methyl ester + NADPH + H+ <=> 3-Hydroxypimeloyl-[acp] methyl ester + NADP+ (R10120, EC 1.1.1.100). Catalysed by 3-oxoacyl-[acyl-carrier protein] reductase: Anacy_1150, Anacy_4756.
8. 3-Hydroxypimeloyl-[acp] methyl ester <=> Enoylpimeloyl-[acp] methyl ester. 3-Hydroxypimeloyl-[acp] methyl ester <=> Enoylpimeloyl-[acp] methyl ester + H2O (R10121, EC 4.2.1.59). Catalysed by 3-hydroxyacyl-[acyl-carrier-protein] dehydratase: Anacy_3966.
9. Enoylpimeloyl-[acp] methyl ester <=> Pimeloyl-[acyl-carrier protein] methyl ester. Enoylpimeloyl-[acp] methyl ester + NADPH + H+ <=> Pimeloyl-[acyl-carrier protein] methyl ester + NADP+ (R10122, EC 1.3.1.10). Catalysed by enoyl-[acyl-carrier protein] reductase I: Anacy_2573.
10. Pimeloyl-[acyl-carrier protein] methyl ester <=> Pimeloyl-[acyl-carrier protein]. Reaction R09725. No gene is listed for this step.

[Shikimate pathway, phosphoenolpyruvate + erythrose-4P => chorismate (module M00022, partly present)]
1. Phosphoenolpyruvate + D-Erythrose 4-phosphate <=> 2-Dehydro-3-deoxy-D-arabino-heptonate 7-phosphate. Phosphoenolpyruvate + D-Erythrose 4-phosphate + H2O <=> 2-Dehydro-3-deoxy-D-arabino-heptonate 7-phosphate + Orthophosphate (R01826, EC 2.5.1.54). Catalysed by 3-deoxy-7-phosphoheptulonate synthase: Anacy_4329; 3-deoxy-7-phosphoheptulonate synthase: Anacy_4795.
2. 2-Dehydro-3-deoxy-D-arabino-heptonate 7-phosphate <=> 3-Dehydroquinate. 2-Dehydro-3-deoxy-D-arabino-heptonate 7-phosphate <=> 3-Dehydroquinate + Orthophosphate (R03083, EC 4.2.3.4). Catalysed by 3-dehydroquinate synthase: Anacy_3355.
3. 3-Dehydroquinate <=> 3-Dehydroshikimate. 3-Dehydroquinate <=> 3-Dehydroshikimate + H2O (R03084, EC 4.2.1.10). Catalysed by 3-dehydroquinate dehydratase II: Anacy_4810.
4. 3-Dehydroshikimate <=> Shikimate. Reaction R02413. No gene is listed for this step.
5. Shikimate <=> Shikimate 3-phosphate. ATP + Shikimate <=> ADP + Shikimate 3-phosphate (R02412, EC 2.7.1.71). Catalysed by shikimate kinase: Anacy_2950.
6. Shikimate 3-phosphate <=> 5-O-(1-Carboxyvinyl)-3-phosphoshikimate. Phosphoenolpyruvate + Shikimate 3-phosphate <=> Orthophosphate + 5-O-(1-Carboxyvinyl)-3-phosphoshikimate (R03460, EC 2.5.1.19). Catalysed by 3-phosphoshikimate 1-carboxyvinyltransferase: Anacy_5620.
7. 5-O-(1-Carboxyvinyl)-3-phosphoshikimate <=> Chorismate. 5-O-(1-Carboxyvinyl)-3-phosphoshikimate <=> Chorismate + Orthophosphate (R01714, EC 4.2.3.5). Catalysed by chorismate synthase: Anacy_5072.

[De novo pyrimidine biosynthesis, glutamine (+ PRPP) => UMP (module M00051, partly present)]
1. L-Glutamine <=> Carbamoyl phosphate. Reaction R00575 (Anacy_1444, Anacy_2690, Anacy_3643), as in step 2 of module M00978.
2. Carbamoyl phosphate <=> N-Carbamoyl-L-aspartate. Carbamoyl phosphate + L-Aspartate <=> Orthophosphate + N-Carbamoyl-L-aspartate (R01397, EC 2.1.3.2). Catalysed by aspartate carbamoyltransferase catalytic subunit: Anacy_4151.
3. N-Carbamoyl-L-aspartate <=> (S)-Dihydroorotate. (S)-Dihydroorotate + H2O <=> N-Carbamoyl-L-aspartate (R01993, EC 3.5.2.3). Catalysed by dihydroorotase: Anacy_0819, Anacy_3113.
4. (S)-Dihydroorotate <=> Orotate. (S)-Dihydroorotate + Fumarate <=> Orotate + Succinate (R01867, EC 1.3.98.1). Catalysed by dihydroorotate dehydrogenase (fumarate): Anacy_4208.
5. Orotate + 5-Phospho-alpha-D-ribose 1-diphosphate <=> Orotidine 5'-phosphate. Orotidine 5'-phosphate + Diphosphate <=> Orotate + 5-Phospho-alpha-D-ribose 1-diphosphate (R01870, EC 2.4.2.10). Catalysed by orotate phosphoribosyltransferase: Anacy_0701; uridine monophosphate synthetase: Anacy_1810.
6. Orotidine 5'-phosphate <=> UMP. Orotidine 5'-phosphate <=> UMP + CO2 (R00965, EC 4.1.1.23). Catalysed by orotidine-5'-phosphate decarboxylase: Anacy_3029; uridine monophosphate synthetase: Anacy_1810.

[Thiamine biosynthesis, prokaryotes, AIR (+ DXP/glycine) => TMP/TPP (module M00895, partly present)]
1. Sulfur-carrier protein <=> Adenylyl-[sulfur-carrier protein]. Reaction R07459. No gene is listed for this step.
2. Adenylyl-[sulfur-carrier protein] <=> Thiocarboxy-[sulfur-carrier protein]. Reaction R07461. No gene is listed for this step.
3. New starting compound: Glycine <=> Iminoglycine. Glycine + Oxygen <=> Iminoglycine + Hydrogen peroxide (R07463, EC 1.4.3.19). Catalysed by glycine oxidase: Anacy_4614.
4. 1-Deoxy-D-xylulose 5-phosphate + Iminoglycine + Thiocarboxy-[sulfur-carrier protein] <=> 2-[(2R,5Z)-2-Carboxy-4-methylthiazol-5(2H)-ylidene]ethyl phosphate. 1-Deoxy-D-xylulose 5-phosphate + Iminoglycine + Thiocarboxy-[sulfur-carrier protein] <=> 2-[(2R,5Z)-2-Carboxy-4-methylthiazol-5(2H)-ylidene]ethyl phosphate + Sulfur-carrier protein + 2 H2O (R10247, EC 2.8.1.10). Catalysed by thiazole synthase: Anacy_0907.
5. 2-[(2R,5Z)-2-Carboxy-4-methylthiazol-5(2H)-ylidene]ethyl phosphate <=> 2-(2-Carboxy-4-methylthiazol-5-yl)ethyl phosphate. Reaction R09977. No gene is listed for this step.
6. New starting compound: Aminoimidazole ribotide <=> 4-Amino-2-methyl-5-(phosphooxymethyl)pyrimidine. Aminoimidazole ribotide + S-Adenosyl-L-methionine <=> 4-Amino-2-methyl-5-(phosphooxymethyl)pyrimidine + 5'-Deoxyadenosine + L-Methionine + Formate + CO (R03472, EC 4.1.99.17). Catalysed by phosphomethylpyrimidine synthase: Anacy_1427.
7. 4-Amino-2-methyl-5-(phosphooxymethyl)pyrimidine <=> 4-Amino-5-hydroxymethyl-2-methylpyrimidine diphosphate. ATP + 4-Amino-2-methyl-5-(phosphooxymethyl)pyrimidine <=> ADP + 4-Amino-5-hydroxymethyl-2-methylpyrimidine diphosphate (R04509, EC 2.7.4.7). Catalysed by hydroxymethylpyrimidine/phosphomethylpyrimidine kinase: Anacy_4535.
8. 4-Amino-5-hydroxymethyl-2-methylpyrimidine diphosphate + 2-(2-Carboxy-4-methylthiazol-5-yl)ethyl phosphate <=> Thiamin monophosphate. 4-Amino-5-hydroxymethyl-2-methylpyrimidine diphosphate + 2-(2-Carboxy-4-methylthiazol-5-yl)ethyl phosphate <=> Thiamin monophosphate + Diphosphate + CO2 (R10712, EC 2.5.1.3). Catalysed by thiamine-phosphate pyrophosphorylase: Anacy_4628.
9. Thiamin monophosphate <=> Thiamin diphosphate. ATP + Thiamin monophosphate <=> ADP + Thiamin diphosphate (R00617, EC 2.7.4.16). Catalysed by thiamine-monophosphate kinase: Anacy_0266.

[Pyrimidine deoxyribonucleotide biosynthesis, UDP => dTTP (module M00938, partly present)]
1. UDP <=> dUDP. Reaction R02018. No gene is listed for this step.
2. dUDP <=> dUTP. ATP + dUDP <=> ADP + dUTP (R02331, EC 2.7.4.6). Catalysed by nucleoside-diphosphate kinase: Anacy_2960.
3. dUTP <=> dUMP. dUTP + H2O <=> dUMP + Diphosphate (R02100, EC 3.6.1.23). Catalysed by dUTP diphosphatase: Anacy_5613.
4. dUMP <=> dTMP. dUMP + 5,10-Methylenetetrahydrofolate <=> Dihydrofolate + dTMP (R02101, EC 2.1.1.45). Catalysed by thymidylate synthase: Anacy_5615.
5. dTMP <=> dTDP. ATP + dTMP <=> ADP + dTDP (R02094, EC 2.7.4.9). Catalysed by dTMP kinase: Anacy_5419, Anacy_6030.
6. dTDP <=> dTTP. ATP + dTDP <=> ADP + dTTP (R02093, EC 2.7.4.6). Catalysed by nucleoside-diphosphate kinase: Anacy_2960.

[Deoxyribonucleotide biosynthesis, ADP/GDP/CDP/UDP => dATP/dGTP/dCTP/dUTP (module M00053, partly present)]
1. ADP <=> dADP. Reaction R02017. No gene is listed for this step.
2. dADP <=> dATP. ATP + dADP <=> ADP + dATP (R01137, EC 2.7.4.6). Catalysed by nucleoside-diphosphate kinase: Anacy_2960.
3. New starting compound: GDP <=> dGDP. Reaction R02019. No gene is listed for this step.
4. dGDP <=> dGTP. ATP + dGDP <=> ADP + dGTP (R01857, EC 2.7.4.6). Catalysed by nucleoside-diphosphate kinase: Anacy_2960.
5. New starting compound: CDP <=> dCDP. Reaction R02024. No gene is listed for this step.
6. dCDP <=> dCTP. ATP + dCDP <=> ADP + dCTP (R02326, EC 2.7.4.6). Catalysed by nucleoside-diphosphate kinase: Anacy_2960.
